Citrate cycle (TCA cycle) in Marinithermus hydrothermalis (strain DSM 14884 / JCM 11576 / T1)
Subsystem of Path2Models BMID000000140321, a genome-scale metabolic model of Marinithermus hydrothermalis (strain DSM 14884 / JCM 11576 / T1). It holds 25 reactions and 36 genes.
The model assigns no subsystems; reactions are grouped by the KEGG pathway of their KEGG reaction, so a group may be only a fragment of its pathway. Arrows are two-way because the pipeline did not curate directions.

1. oxalosuccinate carboxy-lyase (2-oxoglutarate-forming), EC 1.1.1.41, 1.1.1.42, 4.1.1.-
   H(+) + oxalatosuccinate(3-) <=> CO(2) + 2-oxoglutarate  (intracellular)
   Genes: Marky_1438 or MetaCyc_GHEE_1479_MONOMER

2. 2-oxoglutarate:ferredoxin oxidoreductase (decarboxylating), EC 1.2.7.3
   2 H(+) + CO(2) + 2 reduced ferredoxin + succinyl-CoA(5-) <=> CoA + 2 oxidized ferredoxin + 2-oxoglutarate  (intracellular)
   Genes: Marky_0696 or Marky_0697 or Marky_0707 or Marky_1855 or Marky_1856 or Marky_1857

3. R00621, EC 1.2.4.2
   2 H(+) + 2-oxoglutarate + Thiamine diphosphate <=> CO(2) + 3-Carboxy-1-hydroxypropyl-ThPP  (intracellular)
   Genes: Marky_1855 or Marky_0696 or Marky_0697 or Marky_0707 or Marky_1856 or Marky_1857

4. R03316, EC 1.2.4.2
   [Dihydrolipoyllysine-residue succinyltransferase] S-succinyldihydrolipoyllysine + Thiamine diphosphate <=> 3-Carboxy-1-hydroxypropyl-ThPP + Enzyme N6-(lipoyl)lysine  (intracellular)
   Genes: Marky_1855 or Marky_0696 or Marky_0697 or Marky_0707 or Marky_1856 or Marky_1857

5. R03270, EC 1.2.4.1
   H(+) + [Dihydrolipoyllysine-residue acetyltransferase] S-acetyldihydrolipoyllysine + Thiamine diphosphate <=> 2-Hydroxyethyl-ThPP + Enzyme N6-(lipoyl)lysine  (intracellular)
   Genes: Marky_0617 or Marky_1234 or Marky_1235 or Marky_0618 or Marky_0707 or Marky_0708 or Marky_1857

6. pyruvate:thiamin diphosphate acetaldehydetransferase (decarboxylating), EC 1.2.4.1, 2.2.1.6, 4.1.1.1
   H(+) + H(+) + pyruvate + Thiamine diphosphate <=> CO(2) + 2-Hydroxyethyl-ThPP  (intracellular)
   Genes: Marky_0617 or Marky_1234 or Marky_1235 or Marky_0956 or Marky_0957 or Marky_0618 or Marky_0707 or Marky_0708 or Marky_1857 or MetaCyc_GHEE_643_MONOMER or MetaCyc_GHEE_1268_MONOMER

7. ATP:oxaloacetate carboxy-lyase (transphosphorylating;phosphoenolpyruvate-forming), EC 4.1.1.49
   CO(2) + ADP + phosphoenolpyruvate <=> ATP + oxaloacetate  (intracellular)
   Genes: Marky_1958 or Marky_0885 or MetaCyc_GHEE_2011_MONOMER

8. acetyl-CoA:oxaloacetate C-acetyltransferase (thioester-hydrolysing), EC 2.3.3.1, 2.3.3.3, 4.1.3.7
   H2O + acetyl-CoA(4-) + oxaloacetate <=> H(+) + CoA + citrate  (intracellular)
   Genes: Marky_1069 or MetaCyc_GHEE_1099_MONOMER

9. citrate hydro-lyase (cis-aconitate-forming), EC 4.2.1.3, 4.2.1.4
   H2O + cis-aconitate(3-) <=> citrate  (intracellular)
   Genes: Marky_1058 or MetaCyc_GHEE_1088_MONOMER

10. acetyl-CoA:oxaloacetate C-acetyltransferase [(pro-S)-carboxymethyl-forming, ADP-phosphorylating], EC 2.3.3.8, 4.1.3.6
   CoA + citrate + ATP <=> acetyl-CoA(4-) + oxaloacetate + ADP + phosphate  (intracellular)
   Genes: Marky_1069

11. acetyl-CoA:enzyme N6-(dihydrolipoyl)lysine S-acetyltransferase, EC 2.3.1.12
   dihydrolipoylprotein + acetyl-CoA(4-) <=> CoA + [Dihydrolipoyllysine-residue acetyltransferase] S-acetyldihydrolipoyllysine  (intracellular)
   Genes: Marky_0618 or Marky_0708 or Marky_0617 or Marky_0707 or Marky_1234 or Marky_1235 or Marky_1857

12. pyruvate:ferredoxin 2-oxidoreductase (CoA-acetylating), EC 1.2.7.-, 1.2.7.1
   H(+) + CO(2) + reduced ferredoxin + acetyl-CoA(4-) <=> CoA + oxidized ferredoxin + pyruvate  (intracellular)
   Genes: Marky_0617 or Marky_0618 or Marky_0707 or Marky_0708 or Marky_1234 or Marky_1235 or Marky_1857

13. (S)-malate:NAD+ oxidoreductase, EC 1.1.1.299, 1.1.1.37, 1.1.1.38
   H(+) + NADH(2-) + oxaloacetate <=> NAD(+) + (S)-malate  (intracellular)
   Genes: Marky_1259 or MetaCyc_GHEE_1292_MONOMER

14. (S)-malate hydro-lyase (fumarate-forming), EC 4.2.1.2
   H2O + fumarate(2-) <=> (S)-malate  (intracellular)
   Genes: Marky_1418 or MetaCyc_GHEE_1456_MONOMER

15. enzyme N6-(dihydrolipoyl)lysine:NAD+ oxidoreductase, EC 1.8.1.4
   H(+) + NADH(2-) + Enzyme N6-(lipoyl)lysine <=> dihydrolipoylprotein + NAD(+)  (intracellular)
   Genes: Marky_0707 or Marky_1857 or Marky_0696 or Marky_0697 or Marky_1855 or Marky_1856 or Marky_0709 or Marky_0710 or Marky_0617 or Marky_0618 or Marky_0708 or Marky_1234 or Marky_1235

16. succinyl-CoA:enzyme N6-(dihydrolipoyl)lysine S-succinyltransferase, EC 2.3.1.61
   dihydrolipoylprotein + succinyl-CoA(5-) <=> CoA + [Dihydrolipoyllysine-residue succinyltransferase] S-succinyldihydrolipoyllysine  (intracellular)
   Genes: Marky_1856 or Marky_0696 or Marky_0697 or Marky_0707 or Marky_1855 or Marky_1857

17. Isocitrate:NAD+ oxidoreductase (decarboxylating), EC 1.1.1.286, 1.1.1.41
   NAD(+) + isocitrate(3-) <=> NADH(2-) + CO(2) + 2-oxoglutarate  (intracellular)
   Genes: Marky_1438

18. GTP:oxaloacetate carboxy-lyase (adding GTP;phosphoenolpyruvate-forming), EC 4.1.1.32
   H(+) + oxaloacetate + GTP <=> CO(2) + GDP(2-) + phosphoenolpyruvate  (intracellular)
   Genes: Marky_0885 or Marky_1958

19. ITP:oxaloacetate carboxy-lyase (adding ITP; phosphoenolpyruvate-forming), EC 4.1.1.32, 4.1.1.49
   H(+) + CO(2) + phosphoenolpyruvate + IDP <=> ITP(3-) + oxaloacetate  (intracellular)
   Genes: Marky_0885 or Marky_1958

20. Succinate:CoA ligase (IDP-forming), EC 6.2.1.4
   H(+) + phosphate + IDP + succinyl-CoA(5-) <=> CoA + succinate(2-) + ITP(3-)  (intracellular)
   Genes: Marky_1374 or Marky_1375

21. Succinate:CoA ligase (ADP-forming), EC 6.2.1.4, 6.2.1.5
   ADP + phosphate + succinyl-CoA(5-) <=> CoA + succinate(2-) + ATP  (intracellular)
   Genes: Marky_1374 or Marky_1375

22. Succinate:CoA ligase (GDP-forming), EC 6.2.1.4
   H(+) + CoA + succinate(2-) + GTP <=> GDP(2-) + phosphate + succinyl-CoA(5-)  (intracellular)
   Genes: Marky_1374 or Marky_1375

23. Succinate:ubiquinone oxidoreductase, EC 1.3.5.1
   succinate(2-) + Ubiquinone <=> Ubiquinol + fumarate(2-)  (intracellular)
   Genes: Marky_1615 or Marky_1616 or Marky_1617 or Marky_1618

24. Isocitrate:NADP+ oxidoreductase, EC 1.1.1.42
   H(+) + oxalatosuccinate(3-) + NADPH <=> NADP(+) + isocitrate(3-)  (intracellular)
   Genes: Marky_1438

25. isocitrate hydro-lyase (cis-aconitate-forming), EC 4.2.1.3
   H2O + cis-aconitate(3-) <=> isocitrate(3-)  (intracellular)
   Genes: Marky_1058

Genes: Marky_0617, Marky_1234, Marky_1235, Marky_0956, Marky_0957, Marky_0618, Marky_0707, Marky_0708, Marky_1857, MetaCyc_GHEE_643_MONOMER, MetaCyc_GHEE_1268_MONOMER, Marky_0696, Marky_0697, Marky_1855, Marky_1856, Marky_0709, Marky_0710, Marky_1958, Marky_0885, MetaCyc_GHEE_2011_MONOMER, Marky_1374, Marky_1375, Marky_1438, MetaCyc_GHEE_1479_MONOMER, Marky_1418, MetaCyc_GHEE_1456_MONOMER, Marky_1058, MetaCyc_GHEE_1088_MONOMER, Marky_1069, MetaCyc_GHEE_1099_MONOMER, Marky_1259, MetaCyc_GHEE_1292_MONOMER, Marky_1615, Marky_1616, Marky_1617, Marky_1618